Biosynthesis of amino acids - Mycobacterium florentinum
KEGG pathway mfj01230
Organism: Mycobacterium florentinum (Prokaryotes > Bacteria > Actinomycetota > Mycobacterium)
The steps and any description are KEGG's general ones. This genome's genes are matched to them by orthology.
Class: Pathway map

Valine/isoleucine biosynthesis, pyruvate => valine / 2-oxobutanoate => isoleucine (module M00019, complete in this genome):
1. Pyruvate => (S)-2-Acetolactate. (S)-2-Acetolactate + CO2 <=> 2 Pyruvate (R00226, EC 2.2.1.6). Catalysed by acetolactate synthase I/II/III large subunit: MFLOJ_10760, ilvB (MFLOJ_17330), MFLOJ_25170, MFLOJ_30780, MFLOJ_32730, ilvX (MFLOJ_41250); acetolactate synthase I/III small subunit: ilvH (MFLOJ_17320).
2. (S)-2-Acetolactate <=> 3-Hydroxy-3-methyl-2-oxobutanoic acid (R05071, EC 1.1.1.86). Catalysed by ketol-acid reductoisomerase: ilvC (MFLOJ_17310).
3. 3-Hydroxy-3-methyl-2-oxobutanoic acid => (R)-2,3-Dihydroxy-3-methylbutanoate. (R)-2,3-Dihydroxy-3-methylbutanoate + NADP+ <=> 3-Hydroxy-3-methyl-2-oxobutanoic acid + NADPH + H+ (R04440, EC 1.1.1.86). Catalysed by ketol-acid reductoisomerase: ilvC.
Alternative to steps 2-3: (S)-2-Acetolactate => (R)-2,3-Dihydroxy-3-methylbutanoate. (R)-2,3-Dihydroxy-3-methylbutanoate + NADP+ <=> (S)-2-Acetolactate + NADPH + H+ (R04439, EC 1.1.1.86). Catalysed by ketol-acid reductoisomerase: ilvC.
4. (R)-2,3-Dihydroxy-3-methylbutanoate => 3-Methyl-2-oxobutanoic acid. (R)-2,3-Dihydroxy-3-methylbutanoate <=> 3-Methyl-2-oxobutanoic acid + H2O (R04441, EC 4.2.1.9). Catalysed by dihydroxy-acid dehydratase: ilvD (MFLOJ_31380).
5. 3-Methyl-2-oxobutanoic acid <=> L-Valine. L-Valine + 2-Oxoglutarate <=> 3-Methyl-2-oxobutanoic acid + L-Glutamate (R01214, EC 2.6.1.42). Catalysed by branched-chain amino acid aminotransferase: ilvE (MFLOJ_01080).
6. New starting compound: 2-Oxobutanoate => (S)-2-Aceto-2-hydroxybutanoate. Pyruvate + 2-Oxobutanoate <=> (S)-2-Aceto-2-hydroxybutanoate + CO2 (R08648, EC 2.2.1.6). Catalysed by acetolactate synthase I/II/III large subunit: MFLOJ_10760, ilvB, MFLOJ_25170, MFLOJ_30780, MFLOJ_32730, ilvX; acetolactate synthase I/III small subunit: ilvH.
7. (S)-2-Aceto-2-hydroxybutanoate <=> (R)-3-Hydroxy-3-methyl-2-oxopentanoate (R05069, EC 1.1.1.86). Catalysed by ketol-acid reductoisomerase: ilvC.
8. (R)-3-Hydroxy-3-methyl-2-oxopentanoate => (R)-2,3-Dihydroxy-3-methylpentanoate. (R)-2,3-Dihydroxy-3-methylpentanoate + NADP+ <=> (R)-3-Hydroxy-3-methyl-2-oxopentanoate + NADPH + H+ (R05068, EC 1.1.1.86). Catalysed by ketol-acid reductoisomerase: ilvC.
9. (R)-2,3-Dihydroxy-3-methylpentanoate => (S)-3-Methyl-2-oxopentanoic acid. (R)-2,3-Dihydroxy-3-methylpentanoate <=> (S)-3-Methyl-2-oxopentanoic acid + H2O (R05070, EC 4.2.1.9). Catalysed by dihydroxy-acid dehydratase: ilvD.
10. (S)-3-Methyl-2-oxopentanoic acid <=> L-Isoleucine. L-Isoleucine + 2-Oxoglutarate <=> (S)-3-Methyl-2-oxopentanoic acid + L-Glutamate (R02199, EC 2.6.1.42). Catalysed by branched-chain amino acid aminotransferase: ilvE.

Lysine biosynthesis, succinyl-DAP pathway, aspartate => lysine (module M00016, complete in this genome):
1. L-Aspartate => 4-Phospho-L-aspartate. ATP + L-Aspartate <=> ADP + 4-Phospho-L-aspartate (R00480, EC 2.7.2.4). Catalysed by aspartate kinase: ask (MFLOJ_38950).
2. 4-Phospho-L-aspartate => L-Aspartate 4-semialdehyde. L-Aspartate 4-semialdehyde + Orthophosphate + NADP+ <=> 4-Phospho-L-aspartate + NADPH + H+ (R02291, EC 1.2.1.11). Catalysed by aspartate-semialdehyde dehydrogenase: asd (MFLOJ_38960).
3. L-Aspartate 4-semialdehyde => (2S,4S)-4-Hydroxy-2,3,4,5-tetrahydrodipicolinate. L-Aspartate 4-semialdehyde + Pyruvate <=> (2S,4S)-4-Hydroxy-2,3,4,5-tetrahydrodipicolinate + H2O (R10147, EC 4.3.3.7). Catalysed by 4-hydroxy-tetrahydrodipicolinate synthase: MFLOJ_12680, dapA (MFLOJ_14670), MFLOJ_50750.
4. (2S,4S)-4-Hydroxy-2,3,4,5-tetrahydrodipicolinate => 2,3,4,5-Tetrahydrodipicolinate. 2,3,4,5-Tetrahydrodipicolinate + NAD+ + H2O <=> (2S,4S)-4-Hydroxy-2,3,4,5-tetrahydrodipicolinate + NADH + H+ (R04198, EC 1.17.1.8). Catalysed by 4-hydroxy-tetrahydrodipicolinate reductase: dapB_4 (MFLOJ_15020), dapB_5 (MFLOJ_15030). Alternatively: 2,3,4,5-Tetrahydrodipicolinate + NADP+ + H2O <=> (2S,4S)-4-Hydroxy-2,3,4,5-tetrahydrodipicolinate + NADPH + H+ (R04199, EC 1.17.1.8). Catalysed by 4-hydroxy-tetrahydrodipicolinate reductase: dapB_4, dapB_5.
5. 2,3,4,5-Tetrahydrodipicolinate => N-Succinyl-2-L-amino-6-oxoheptanedioate. Succinyl-CoA + 2,3,4,5-Tetrahydrodipicolinate + H2O <=> CoA + N-Succinyl-2-L-amino-6-oxoheptanedioate (R04365, EC 2.3.1.117). Catalysed by 2,3,4,5-tetrahydropyridine-2,6-dicarboxylate N-succinyltransferase: dapD (MFLOJ_48690).
6. N-Succinyl-2-L-amino-6-oxoheptanedioate => N-Succinyl-LL-2,6-diaminoheptanedioate. N-Succinyl-LL-2,6-diaminoheptanedioate + 2-Oxoglutarate <=> N-Succinyl-2-L-amino-6-oxoheptanedioate + L-Glutamate (R04475, EC 2.6.1.17). Catalysed by acetylornithine/N-succinyldiaminopimelate aminotransferase: argD (MFLOJ_09250); N-succinyldiaminopimelate aminotransferase: MFLOJ_44160.
7. N-Succinyl-LL-2,6-diaminoheptanedioate => LL-2,6-Diaminoheptanedioate. N-Succinyl-LL-2,6-diaminoheptanedioate + H2O <=> Succinate + LL-2,6-Diaminoheptanedioate (R02734, EC 3.5.1.18). Catalysed by succinyl-diaminopimelate desuccinylase: dapE (MFLOJ_48710).
8. LL-2,6-Diaminoheptanedioate <=> meso-2,6-Diaminoheptanedioate (R02735, EC 5.1.1.7). Catalysed by diaminopimelate epimerase: dapF (MFLOJ_14400).
9. meso-2,6-Diaminoheptanedioate => L-Lysine. meso-2,6-Diaminoheptanedioate <=> L-Lysine + CO2 (R00451, EC 4.1.1.20). Catalysed by diaminopimelate decarboxylase: lysA_1 (MFLOJ_38450), lysA_2 (MFLOJ_46770), lysA_3 (MFLOJ_49880).

Methionine biosynthesis, aspartate => homoserine => methionine (module M00017, complete in this genome):
1. L-Aspartate => 4-Phospho-L-aspartate. Reaction R00480 (ask), as in step 1 of module M00016.
2. 4-Phospho-L-aspartate => L-Aspartate 4-semialdehyde. Reaction R02291 (asd), as in step 2 of module M00016.
3. L-Aspartate 4-semialdehyde => L-Homoserine. L-Homoserine + NAD+ <=> L-Aspartate 4-semialdehyde + NADH + H+ (R01773, EC 1.1.1.3). Catalysed by homoserine dehydrogenase: hom (MFLOJ_49890). Alternatively: L-Homoserine + NADP+ <=> L-Aspartate 4-semialdehyde + NADPH + H+ (R01775, EC 1.1.1.3). Catalysed by homoserine dehydrogenase: hom.
4. L-Homoserine => O-Succinyl-L-homoserine. Succinyl-CoA + L-Homoserine <=> CoA + O-Succinyl-L-homoserine (R01777, EC 2.3.1.46). Catalysed by homoserine O-acetyltransferase/O-succinyltransferase: metX (MFLOJ_23030).
5. O-Succinyl-L-homoserine => L-Cystathionine. O-Succinyl-L-homoserine + L-Cysteine <=> L-Cystathionine + Succinate (R03260, EC 2.5.1.48). Catalysed by cystathionine gamma-synthase: metB (MFLOJ_47210).
6. From the product of step 3: L-Homoserine => O-Phospho-L-homoserine. ATP + L-Homoserine <=> ADP + O-Phospho-L-homoserine (R01771, EC 2.7.1.39). Catalysed by homoserine kinase: thrB (MFLOJ_49910).
7. O-Phospho-L-homoserine => L-Cystathionine. Reaction R13363. No gene is listed for this step.
8. L-Cystathionine => L-Homocysteine. L-Cystathionine + H2O <=> L-Homocysteine + Ammonia + Pyruvate (R01286, EC 4.4.1.13). Catalysed by cysteine-S-conjugate beta-lyase: MFLOJ_58420.
9. L-Homocysteine => L-Methionine. 5-Methyltetrahydrofolate + L-Homocysteine <=> Tetrahydrofolate + L-Methionine (R00946, EC 2.1.1.13). Catalysed by 5-methyltetrahydrofolate--homocysteine methyltransferase: MFLOJ_02120. Alternatively: 5-Methyltetrahydropteroyltri-L-glutamate + L-Homocysteine <=> Tetrahydropteroyltri-L-glutamate + L-Methionine (R04405, EC 2.1.1.14). Catalysed by 5-methyltetrahydropteroyltriglutamate--homocysteine methyltransferase: metE (MFLOJ_47800).

Histidine biosynthesis, PRPP => histidine (module M00026, complete in this genome):
1. 5-Phospho-alpha-D-ribose 1-diphosphate => 1-(5-Phospho-D-ribosyl)-ATP. 1-(5-Phospho-D-ribosyl)-ATP + Diphosphate <=> ATP + 5-Phospho-alpha-D-ribose 1-diphosphate (R01071, EC 2.4.2.17). Catalysed by ATP phosphoribosyltransferase: hisG (MFLOJ_02270).
2. 1-(5-Phospho-D-ribosyl)-ATP => Phosphoribosyl-AMP. 1-(5-Phospho-D-ribosyl)-ATP + H2O <=> Phosphoribosyl-AMP + Diphosphate (R04035, EC 3.6.1.31). Catalysed by phosphoribosyl-ATP pyrophosphohydrolase: hisE (MFLOJ_02260).
3. Phosphoribosyl-AMP => 5-(5-Phospho-D-ribosylaminoformimino)-1-(5-phosphoribosyl)-imidazole-4-carboxamide. Phosphoribosyl-AMP + H2O <=> 5-(5-Phospho-D-ribosylaminoformimino)-1-(5-phosphoribosyl)-imidazole-4-carboxamide (R04037, EC 3.5.4.19). Catalysed by phosphoribosyl-AMP cyclohydrolase: hisI (MFLOJ_09910).
4. 5-(5-Phospho-D-ribosylaminoformimino)-1-(5-phosphoribosyl)-imidazole-4-carboxamide <=> N-(5'-Phospho-D-1'-ribulosylformimino)-5-amino-1-(5''-phospho-D-ribosyl)-4-imidazolecarboxamide (R04640, EC 5.3.1.16). Catalysed by phosphoribosyl isomerase A: priA_1 (MFLOJ_09940).
5. N-(5'-Phospho-D-1'-ribulosylformimino)-5-amino-1-(5''-phospho-D-ribosyl)-4-imidazolecarboxamide => D-erythro-1-(Imidazol-4-yl)glycerol 3-phosphate. N-(5'-Phospho-D-1'-ribulosylformimino)-5-amino-1-(5''-phospho-D-ribosyl)-4-imidazolecarboxamide + L-Glutamine <=> D-erythro-1-(Imidazol-4-yl)glycerol 3-phosphate + 1-(5'-Phosphoribosyl)-5-amino-4-imidazolecarboxamide + L-Glutamate (R04558, EC 4.3.2.10). Catalysed by imidazole glycerol-phosphate synthase subunit HisF: hisF (MFLOJ_09920); imidazole glycerol-phosphate synthase subunit HisH: hisH (MFLOJ_09950).
6. D-erythro-1-(Imidazol-4-yl)glycerol 3-phosphate => 3-(Imidazol-4-yl)-2-oxopropyl phosphate. D-erythro-1-(Imidazol-4-yl)glycerol 3-phosphate <=> 3-(Imidazol-4-yl)-2-oxopropyl phosphate + H2O (R03457, EC 4.2.1.19). Catalysed by imidazoleglycerol-phosphate dehydratase: hisB (MFLOJ_09960).
7. 3-(Imidazol-4-yl)-2-oxopropyl phosphate => L-Histidinol phosphate. L-Histidinol phosphate + 2-Oxoglutarate <=> 3-(Imidazol-4-yl)-2-oxopropyl phosphate + L-Glutamate (R03243, EC 2.6.1.9). Catalysed by histidinol-phosphate aminotransferase: MFLOJ_00710, hisC (MFLOJ_09970), MFLOJ_25140, pat (MFLOJ_36910).
8. L-Histidinol phosphate => L-Histidinol. L-Histidinol phosphate + H2O <=> L-Histidinol + Orthophosphate (R03013, EC 3.1.3.15). Catalysed by histidinol-phosphatase: MFLOJ_19830.
9. L-Histidinol => L-Histidinal. L-Histidinol + NAD+ <=> L-Histidinal + NADH + H+ (R03012, EC 1.1.1.23). Catalysed by histidinol dehydrogenase: hisD (MFLOJ_09980).
10. L-Histidinal => L-Histidine. L-Histidinal + H2O + NAD+ <=> L-Histidine + NADH + H+ (R01163, EC 1.1.1.23). Catalysed by histidinol dehydrogenase: hisD.

Glycolysis, core module involving three-carbon compounds (module M00002, complete in this genome):
1. Glycerone phosphate <=> D-Glyceraldehyde 3-phosphate. D-Glyceraldehyde 3-phosphate <=> Glycerone phosphate (R01015, EC 5.3.1.1). Catalysed by triosephosphate isomerase (TIM): tpiA (MFLOJ_11480).
2. D-Glyceraldehyde 3-phosphate <=> 3-Phospho-D-glyceroyl phosphate. D-Glyceraldehyde 3-phosphate + Orthophosphate + NAD+ <=> 3-Phospho-D-glyceroyl phosphate + NADH + H+ (R01061, EC 1.2.1.12). Catalysed by glyceraldehyde 3-phosphate dehydrogenase (phosphorylating): MFLOJ_11500.
3. 3-Phospho-D-glyceroyl phosphate <=> 3-Phospho-D-glycerate. ATP + 3-Phospho-D-glycerate <=> ADP + 3-Phospho-D-glyceroyl phosphate (R01512, EC 2.7.2.3). Catalysed by phosphoglycerate kinase: pgk (MFLOJ_11490).
4. 3-Phospho-D-glycerate <=> 2-Phospho-D-glycerate. 2-Phospho-D-glycerate <=> 3-Phospho-D-glycerate (R01518, EC 5.4.2.11). Catalysed by 2,3-bisphosphoglycerate-dependent phosphoglycerate mutase: gpmA (MFLOJ_27650).
5. 2-Phospho-D-glycerate <=> Phosphoenolpyruvate. 2-Phospho-D-glycerate <=> Phosphoenolpyruvate + H2O (R00658, EC 4.2.1.11). Catalysed by enolase 1/2/3: eno (MFLOJ_46810).
6. Phosphoenolpyruvate => Pyruvate. ATP + Pyruvate <=> ADP + Phosphoenolpyruvate (R00200, EC 2.7.1.40). Catalysed by pyruvate kinase: pykA (MFLOJ_09790), MFLOJ_15390.

Ornithine biosynthesis, glutamate => ornithine (module M00028, complete in this genome):
1. L-Glutamate => N-Acetyl-L-glutamate. Acetyl-CoA + L-Glutamate <=> CoA + N-Acetyl-L-glutamate (R00259, EC 2.3.1.1). Catalysed by amino-acid N-acetyltransferase: argA (MFLOJ_14570); glutamate N-acetyltransferase / amino-acid N-acetyltransferase: argJ (MFLOJ_09270); N-acetylglutamate synthase: MFLOJ_28490.
2. N-Acetyl-L-glutamate => N-Acetyl-L-glutamate 5-phosphate. ATP + N-Acetyl-L-glutamate <=> ADP + N-Acetyl-L-glutamate 5-phosphate (R02649, EC 2.7.2.8). Catalysed by acetylglutamate kinase: argB (MFLOJ_09260).
3. N-Acetyl-L-glutamate 5-phosphate => N-Acetyl-L-glutamate 5-semialdehyde. N-Acetyl-L-glutamate 5-semialdehyde + Orthophosphate + NADP+ <=> N-Acetyl-L-glutamate 5-phosphate + NADPH + H+ (R03443, EC 1.2.1.38). Catalysed by N-acetyl-gamma-glutamyl-phosphate reductase: argC (MFLOJ_09280).
4. N-Acetyl-L-glutamate 5-semialdehyde => N-Acetylornithine. N-Acetylornithine + 2-Oxoglutarate <=> N-Acetyl-L-glutamate 5-semialdehyde + L-Glutamate (R02283, EC 2.6.1.11). Catalysed by acetylornithine/N-succinyldiaminopimelate aminotransferase: argD.
5. N-Acetylornithine => L-Ornithine. N-Acetylornithine + L-Glutamate <=> L-Ornithine + N-Acetyl-L-glutamate (R02282, EC 2.3.1.35). Catalysed by glutamate N-acetyltransferase / amino-acid N-acetyltransferase: argJ.

Pentose phosphate pathway, non-oxidative phase, fructose-6P => ribose-5P (module M00007, complete in this genome):
1. D-Fructose 6-phosphate + D-Glyceraldehyde 3-phosphate <=> D-Erythrose 4-phosphate + D-Xylulose 5-phosphate (R01067, EC 2.2.1.1). Catalysed by transketolase: tkt (MFLOJ_11390).
2. D-Erythrose 4-phosphate + D-Fructose 6-phosphate <=> Sedoheptulose 7-phosphate + D-Glyceraldehyde 3-phosphate. Sedoheptulose 7-phosphate + D-Glyceraldehyde 3-phosphate <=> D-Erythrose 4-phosphate + D-Fructose 6-phosphate (R08575, EC 2.2.1.2). Catalysed by transaldolase: tal_1 (MFLOJ_11400), tal_2 (MFLOJ_19490).
3. Sedoheptulose 7-phosphate + D-Glyceraldehyde 3-phosphate <=> D-Ribose 5-phosphate + D-Xylulose 5-phosphate (R01641, EC 2.2.1.1). Catalysed by transketolase: tkt.
4. D-Xylulose 5-phosphate <=> D-Ribulose 5-phosphate. D-Ribulose 5-phosphate <=> D-Xylulose 5-phosphate (R01529, EC 5.1.3.1). Catalysed by ribulose-phosphate 3-epimerase: rpe (MFLOJ_11780).
5. D-Ribulose 5-phosphate <=> D-Ribose 5-phosphate. D-Ribose 5-phosphate <=> D-Ribulose 5-phosphate (R01056, EC 5.3.1.6). Catalysed by ribose 5-phosphate isomerase B: rpiB (MFLOJ_52160).

Serine biosynthesis, glycerate-3P => serine (module M00020, complete in this genome):
1. 3-Phospho-D-glycerate <=> 3-Phosphonooxypyruvate. 3-Phospho-D-glycerate + NAD+ <=> 3-Phosphonooxypyruvate + NADH + H+ (R01513, EC 1.1.1.95). Catalysed by D-3-phosphoglycerate dehydrogenase / 2-oxoglutarate reductase: serA (MFLOJ_17270), serA2 (MFLOJ_25280).
2. 3-Phosphonooxypyruvate <=> O-Phospho-L-serine. O-Phospho-L-serine + 2-Oxoglutarate <=> 3-Phosphonooxypyruvate + L-Glutamate (R04173, EC 2.6.1.52). Catalysed by phosphoserine aminotransferase: serC (MFLOJ_44570).
3. O-Phospho-L-serine => L-Serine. O-Phospho-L-serine + H2O <=> L-Serine + Orthophosphate (R00582, EC 3.1.3.3). Catalysed by phosphoserine phosphatase: serB2 (MFLOJ_18010).

Citrate cycle, first carbon oxidation, oxaloacetate => 2-oxoglutarate (module M00010, complete in this genome):
1. Oxaloacetate + Acetyl-CoA => Citrate. Citrate + CoA <=> Acetyl-CoA + H2O + Oxaloacetate (R00351, EC 2.3.3.1, 2.3.3.5). Catalysed by citrate synthase: citA (MFLOJ_44610), gltA2 (MFLOJ_44630), prpC (MFLOJ_47770).
2. Citrate => Isocitrate. Citrate <=> cis-Aconitate + H2O (R01325, EC 4.2.1.3). Catalysed by aconitate hydratase: acn (MFLOJ_11140). Then: Isocitrate <=> cis-Aconitate + H2O (R01900, EC 4.2.1.3). Catalysed by aconitate hydratase: acn. Alternatively: Citrate <=> Isocitrate (R01324, EC 4.2.1.3). Catalysed by aconitate hydratase: acn.
3. Isocitrate => 2-Oxoglutarate. Isocitrate + NADP+ <=> Oxalosuccinate + NADPH + H+ (R01899, EC 1.1.1.42). Catalysed by isocitrate dehydrogenase: icd (MFLOJ_23000), icd2 (MFLOJ_23010). Then: Oxalosuccinate <=> 2-Oxoglutarate + CO2 (R00268, EC 1.1.1.42). Catalysed by isocitrate dehydrogenase: icd, icd2. Alternatively: Isocitrate + NADP+ <=> 2-Oxoglutarate + CO2 + NADPH + H+ (R00267, EC 1.1.1.42). Catalysed by isocitrate dehydrogenase: icd, icd2.

Proline biosynthesis, glutamate => proline (module M00015, complete in this genome):
1. L-Glutamate => L-Glutamyl 5-phosphate. ATP + L-Glutamate <=> ADP + L-Glutamyl 5-phosphate (R00239, EC 2.7.2.11). Catalysed by glutamate 5-kinase: proB (MFLOJ_52410).
2. L-Glutamyl 5-phosphate => L-Glutamate 5-semialdehyde. L-Glutamate 5-semialdehyde + Orthophosphate + NADP+ <=> L-Glutamyl 5-phosphate + NADPH + H+ (R03313, EC 1.2.1.41). Catalysed by glutamate-5-semialdehyde dehydrogenase: proA (MFLOJ_52750).
3. L-Glutamate 5-semialdehyde => (S)-1-Pyrroline-5-carboxylate. L-Glutamate 5-semialdehyde <=> (S)-1-Pyrroline-5-carboxylate + H2O (R03314). Non-enzymatic.
4. (S)-1-Pyrroline-5-carboxylate => L-Proline. L-Proline + NADP+ <=> (S)-1-Pyrroline-5-carboxylate + NADPH + H+ (R01251, EC 1.5.1.2). Catalysed by pyrroline-5-carboxylate reductase: proC (MFLOJ_27550).

Arginine biosynthesis, ornithine => arginine (module M00844, complete in this genome):
1. Carbamoyl phosphate + L-Ornithine => L-Citrulline. Carbamoyl phosphate + L-Ornithine <=> Orthophosphate + L-Citrulline (R01398, EC 2.1.3.3). Catalysed by ornithine carbamoyltransferase: argF (MFLOJ_09240).
2. L-Citrulline + L-Aspartate => N-(L-Arginino)succinate. ATP + L-Citrulline + L-Aspartate <=> AMP + Diphosphate + N-(L-Arginino)succinate (R01954, EC 6.3.4.5). Catalysed by argininosuccinate synthase: argG (MFLOJ_09220).
3. N-(L-Arginino)succinate => L-Arginine + Fumarate. N-(L-Arginino)succinate <=> Fumarate + L-Arginine (R01086, EC 4.3.2.1). Catalysed by argininosuccinate lyase: argH (MFLOJ_09210).

Cysteine biosynthesis, serine => cysteine (module M00021, complete in this genome):
1. L-Serine => O-Acetyl-L-serine. L-Serine + Acetyl-CoA <=> O-Acetyl-L-serine + CoA (R00586, EC 2.3.1.30). Catalysed by serine O-acetyltransferase: cysE (MFLOJ_53860).
2. O-Acetyl-L-serine + Hydrogen sulfide => L-Cysteine. O-Acetyl-L-serine + Hydrogen sulfide <=> L-Cysteine + Acetate (R00897, EC 2.5.1.47). Catalysed by cysteine synthase: MFLOJ_39470, cysK1 (MFLOJ_53870).

Shikimate pathway, phosphoenolpyruvate + erythrose-4P => chorismate (module M00022, partly present):
1. Phosphoenolpyruvate + D-Erythrose 4-phosphate => 2-Dehydro-3-deoxy-D-arabino-heptonate 7-phosphate. Phosphoenolpyruvate + D-Erythrose 4-phosphate + H2O <=> 2-Dehydro-3-deoxy-D-arabino-heptonate 7-phosphate + Orthophosphate (R01826, EC 2.5.1.54). Catalysed by 3-deoxy-7-phosphoheptulonate synthase: MFLOJ_00550, aroG (MFLOJ_01440).
2. 2-Dehydro-3-deoxy-D-arabino-heptonate 7-phosphate => 3-Dehydroquinate. 2-Dehydro-3-deoxy-D-arabino-heptonate 7-phosphate <=> 3-Dehydroquinate + Orthophosphate (R03083, EC 4.2.3.4). Catalysed by 3-dehydroquinate synthase: aroB_1 (MFLOJ_10790), aroB_2 (MFLOJ_12440).
3. 3-Dehydroquinate => 3-Dehydroshikimate. 3-Dehydroquinate <=> 3-Dehydroshikimate + H2O (R03084, EC 4.2.1.10). Catalysed by 3-dehydroquinate dehydratase II: aroQ (MFLOJ_12430).
4. 3-Dehydroshikimate => Shikimate. Reaction R02413. No gene is listed for this step.
5. Shikimate => Shikimate 3-phosphate. ATP + Shikimate <=> ADP + Shikimate 3-phosphate (R02412, EC 2.7.1.71). Catalysed by shikimate kinase: aroK_2 (MFLOJ_12450).
6. Shikimate 3-phosphate => 5-O-(1-Carboxyvinyl)-3-phosphoshikimate. Phosphoenolpyruvate + Shikimate 3-phosphate <=> Orthophosphate + 5-O-(1-Carboxyvinyl)-3-phosphoshikimate (R03460, EC 2.5.1.19). Catalysed by 3-phosphoshikimate 1-carboxyvinyltransferase: aroA (MFLOJ_21530).
7. 5-O-(1-Carboxyvinyl)-3-phosphoshikimate => Chorismate. 5-O-(1-Carboxyvinyl)-3-phosphoshikimate <=> Chorismate + Orthophosphate (R01714, EC 4.2.3.5). Catalysed by chorismate synthase: aroC (MFLOJ_12460).

Tryptophan biosynthesis, chorismate => tryptophan (module M00023, partly present):
1. Chorismate => Anthranilate. Chorismate + Ammonia <=> Anthranilate + Pyruvate + H2O (R00985, EC 4.1.3.27). Catalysed by anthranilate synthase component I: trpE (MFLOJ_09870). Alternatively: Chorismate + L-Glutamine <=> Anthranilate + Pyruvate + L-Glutamate (R00986, EC 4.1.3.27). Catalysed by anthranilate synthase component I: trpE.
2. Anthranilate => N-(5-Phospho-D-ribosyl)anthranilate. Reaction R01073. No gene is listed for this step.
3. N-(5-Phospho-D-ribosyl)anthranilate <=> 1-(2-Carboxyphenylamino)-1-deoxy-D-ribulose 5-phosphate (R03509, EC 5.3.1.24). Catalysed by phosphoribosyl isomerase A: priA_1.
4. 1-(2-Carboxyphenylamino)-1-deoxy-D-ribulose 5-phosphate => Indoleglycerol phosphate. 1-(2-Carboxyphenylamino)-1-deoxy-D-ribulose 5-phosphate <=> Indoleglycerol phosphate + CO2 + H2O (R03508, EC 4.1.1.48). Catalysed by indole-3-glycerol phosphate synthase: trpC (MFLOJ_09850).
5. Indoleglycerol phosphate => L-Tryptophan. L-Serine + Indoleglycerol phosphate <=> L-Tryptophan + D-Glyceraldehyde 3-phosphate + H2O (R02722, EC 4.2.1.20). Catalysed by tryptophan synthase alpha chain: trpA (MFLOJ_09830); tryptophan synthase beta chain: trpB (MFLOJ_09840).

Phenylalanine biosynthesis, chorismate => phenylpyruvate => phenylalanine (module M00024, partly present):
1. Chorismate <=> Prephenate (R01715, EC 5.4.99.5). Catalysed by chorismate mutase: MFLOJ_05570, MFLOJ_45640.
2. Prephenate => Phenylpyruvate. Prephenate <=> Phenylpyruvate + H2O + CO2 (R01373, EC 4.2.1.51). Catalysed by prephenate dehydratase: pheA (MFLOJ_36200).
3. Phenylpyruvate => L-Phenylalanine. L-Phenylalanine + 2-Oxoglutarate <=> Phenylpyruvate + L-Glutamate (R00694, EC 2.6.1.9). Catalysed by histidinol-phosphate aminotransferase: MFLOJ_00710, hisC, MFLOJ_25140, pat.

Tyrosine biosynthesis, chorismate => HPP => tyrosine (module M00025, partly present):
1. Chorismate => Prephenate. Reaction R01715 (MFLOJ_05570, MFLOJ_45640), as in step 1 of module M00024.
2. Prephenate => 3-(4-Hydroxyphenyl)pyruvate. Prephenate + NAD+ <=> 3-(4-Hydroxyphenyl)pyruvate + CO2 + NADH + H+ (R01728, EC 1.3.1.12). Catalysed by prephenate dehydrogenase: tyrA (MFLOJ_37240).
3. 3-(4-Hydroxyphenyl)pyruvate => L-Tyrosine. L-Tyrosine + 2-Oxoglutarate <=> 3-(4-Hydroxyphenyl)pyruvate + L-Glutamate (R00734, EC 2.6.1.9). Catalysed by histidinol-phosphate aminotransferase: MFLOJ_00710, hisC, MFLOJ_25140, pat.

Isoleucine biosynthesis, pyruvate => 2-oxobutanoate (module M00535, partly present):
1. Pyruvate => (R)-2-Methylmalate. Reaction R07399. No gene is listed for this step.
2. (R)-2-Methylmalate => 2-Methylmaleate. (R)-2-Methylmalate <=> 2-Methylmaleate + H2O (R03896, EC 4.2.1.35). Catalysed by 3-isopropylmalate/(R)-2-methylmalate dehydratase large subunit: leuC_1 (MFLOJ_17200), leuC_2 (MFLOJ_52670); 3-isopropylmalate/(R)-2-methylmalate dehydratase small subunit: leuD_1 (MFLOJ_17190), leuD_2 (MFLOJ_52660).
3. 2-Methylmaleate => D-erythro-3-Methylmalate. 2-Methylmaleate + H2O <=> D-erythro-3-Methylmalate (R03898, EC 4.2.1.35). Catalysed by 3-isopropylmalate/(R)-2-methylmalate dehydratase large subunit: leuC_1, leuC_2; 3-isopropylmalate/(R)-2-methylmalate dehydratase small subunit: leuD_1, leuD_2.
4. D-erythro-3-Methylmalate => 2-Oxobutanoate. 2-Oxobutanoate + CO2 + NADH + H+ <=> D-erythro-3-Methylmalate + NAD+ (R00994, EC 1.1.1.85). Catalysed by 3-isopropylmalate dehydrogenase: leuB (MFLOJ_17260).

Formaldehyde assimilation, ribulose monophosphate pathway (module M00345, partly present):
1. D-Ribulose 5-phosphate + Formaldehyde <=> D-arabino-Hex-3-ulose 6-phosphate. Reaction R05338. No gene is listed for this step.
2. D-arabino-Hex-3-ulose 6-phosphate <=> D-Fructose 6-phosphate. Reaction R05339. No gene is listed for this step.
3. D-Fructose 6-phosphate <=> D-Fructose 1,6-bisphosphate. ATP + D-Fructose 6-phosphate <=> ADP + D-Fructose 1,6-bisphosphate (R00756, EC 2.7.1.11). Catalysed by ATP-dependent phosphofructokinase / diphosphate-dependent phosphofructokinase: pfkA (MFLOJ_17410).
4. D-Fructose 1,6-bisphosphate <=> D-Glyceraldehyde 3-phosphate. D-Fructose 1,6-bisphosphate <=> Glycerone phosphate + D-Glyceraldehyde 3-phosphate (R01068, EC 4.1.2.13). Catalysed by fructose-bisphosphate aldolase, class I: MFLOJ_34040; fructose-bisphosphate aldolase, class II: fba (MFLOJ_29090).

Further reactions:
L-Threonine => 2-Oxobutanoate. L-Threonine <=> 2-Oxobutanoate + Ammonia (R00996, EC 4.3.1.19). Catalysed by threonine dehydratase: ilvA (MFLOJ_10280).
L-Methionine => S-Adenosyl-L-methionine. Orthophosphate + Diphosphate + S-Adenosyl-L-methionine <=> ATP + L-Methionine + H2O (R00177, EC 2.5.1.6). Catalysed by S-adenosylmethionine synthetase: metK (MFLOJ_11900).
S-Adenosyl-L-homocysteine => S-Ribosyl-L-homocysteine. S-Adenosyl-L-homocysteine + H2O <=> S-Ribosyl-L-homocysteine + Adenine (R00194, EC 3.2.2.9). Catalysed by adenosylhomocysteine nucleosidase: mtnN (MFLOJ_33110).
O-Phospho-L-homoserine => L-Threonine. O-Phospho-L-homoserine + H2O <=> L-Threonine + Orthophosphate (R01466, EC 4.2.3.1). Catalysed by threonine synthase: thrC (MFLOJ_49900).
L-Arogenate => L-Phenylalanine. L-Arogenate <=> L-Phenylalanine + H2O + CO2 (R00691, EC 4.2.1.51). Catalysed by prephenate dehydratase: pheA.
L-Serine + L-Homocysteine => L-Cystathionine. L-Serine + L-Homocysteine <=> L-Cystathionine + H2O (R01290, EC 4.2.1.22). Catalysed by cystathionine beta-synthase: cbs (MFLOJ_47190).
D-Ribose 5-phosphate => 5-Phospho-alpha-D-ribose 1-diphosphate. ATP + D-Ribose 5-phosphate <=> AMP + 5-Phospho-alpha-D-ribose 1-diphosphate (R01049, EC 2.7.6.1). Catalysed by ribose-phosphate pyrophosphokinase: prs (MFLOJ_46740).
Pyruvate => Oxaloacetate. ATP + Pyruvate + HCO3- <=> ADP + Orthophosphate + Oxaloacetate (R00344, EC 6.4.1.1). Catalysed by pyruvate carboxylase: pca (MFLOJ_16950).
3-Methyl-2-oxobutanoic acid => alpha-Isopropylmalate. alpha-Isopropylmalate + CoA <=> Acetyl-CoA + 3-Methyl-2-oxobutanoic acid + H2O (R01213, EC 2.3.3.13). Catalysed by 2-isopropylmalate synthase: leuA (MFLOJ_38930).
alpha-Isopropylmalate => (2R,3S)-3-Isopropylmalate. (2R,3S)-3-Isopropylmalate <=> alpha-Isopropylmalate (R10170, EC 4.2.1.33). Catalysed by 3-isopropylmalate/(R)-2-methylmalate dehydratase large subunit: leuC_1, leuC_2; 3-isopropylmalate/(R)-2-methylmalate dehydratase small subunit: leuD_1, leuD_2.
(2R,3S)-3-Isopropylmalate => 4-Methyl-2-oxopentanoate. (2R,3S)-3-Isopropylmalate + NAD+ <=> 4-Methyl-2-oxopentanoate + CO2 + NADH + H+ (R10052, EC 1.1.1.85). Catalysed by 3-isopropylmalate dehydrogenase: leuB.
L-Aspartate => L-Asparagine. ATP + L-Aspartate + L-Glutamine + H2O <=> AMP + Diphosphate + L-Asparagine + L-Glutamate (R00578, EC 6.3.5.4). Catalysed by asparagine synthase (glutamine-hydrolysing): asnB_1 (MFLOJ_01170), asnB_2 (MFLOJ_57970).
L-Glutamate => L-Glutamine. ATP + L-Glutamate + Ammonia <=> ADP + Orthophosphate + L-Glutamine (R00253, EC 6.3.1.2). Catalysed by glutamine synthetase: glnA2 (MFLOJ_00860), glnA1_1 (MFLOJ_00950), glnA3 (MFLOJ_05700), glnN (MFLOJ_08220), glnA1_2 (MFLOJ_19010).
L-Glutamine => L-Glutamate. 2 L-Glutamate + NADP+ <=> L-Glutamine + 2-Oxoglutarate + NADPH + H+ (R00114, EC 1.4.1.13). Catalysed by glutamate synthase (NADPH) large chain: gltB (MFLOJ_35960); glutamate synthase (NADPH) small chain: gltD (MFLOJ_35970).
Glycine <=> L-Serine. 5,10-Methylenetetrahydrofolate + Glycine + H2O <=> Tetrahydrofolate + L-Serine (R00945, EC 2.1.2.1). Catalysed by glycine hydroxymethyltransferase: glyA1 (MFLOJ_47340).
L-Serine => Pyruvate. L-Serine <=> Pyruvate + Ammonia (R00220, EC 4.3.1.19). Catalysed by threonine dehydratase: ilvA.
2-Oxoglutarate <=> L-Glutamate. L-Alanine + 2-Oxoglutarate <=> Pyruvate + L-Glutamate (R00258, EC 2.6.1.2). Catalysed by alanine-synthesizing transaminase: MFLOJ_29570.
(S)-1-Pyrroline-5-carboxylate => L-Proline. L-Proline + NAD+ <=> (S)-1-Pyrroline-5-carboxylate + NADH + H+ (R01248, EC 1.5.1.2). Catalysed by pyrroline-5-carboxylate reductase: proC.
O-Phospho-L-serine => L-Cysteine. O-Phospho-L-serine + Hydrogen sulfide <=> L-Cysteine + Orthophosphate (R07274, EC 2.5.1.47). Catalysed by cysteine synthase: MFLOJ_39470, cysK1.
L-Histidinol => L-Histidine. L-Histidinol + 2 NAD+ + H2O <=> L-Histidine + 2 NADH + 2 H+ (R01158, EC 1.1.1.23). Catalysed by histidinol dehydrogenase: hisD.
L-Leucine <=> 4-Methyl-2-oxopentanoate. L-Leucine + 2-Oxoglutarate <=> 4-Methyl-2-oxopentanoate + L-Glutamate (R01090, EC 2.6.1.42). Catalysed by branched-chain amino acid aminotransferase: ilvE.

Modules complete in this genome:
Valine/isoleucine biosynthesis, pyruvate => valine / 2-oxobutanoate => isoleucine (M00019)
Serine biosynthesis, glycerate-3P => serine (M00020)
Cysteine biosynthesis, serine => cysteine (M00021)
Histidine biosynthesis, PRPP => histidine (M00026)
Ornithine biosynthesis, glutamate => ornithine (M00028)
Citrate cycle, first carbon oxidation, oxaloacetate => 2-oxoglutarate (M00010)
Glycolysis, core module involving three-carbon compounds (M00002)
PRPP biosynthesis, ribose-5P => PRPP (M00005)
Pentose phosphate pathway, non-oxidative phase, fructose-6P => ribose-5P (M00007)
Proline biosynthesis, glutamate => proline (M00015)
Lysine biosynthesis, succinyl-DAP pathway, aspartate => lysine (M00016)
Methionine biosynthesis, aspartate => homoserine => methionine (M00017)
Threonine biosynthesis, aspartate => homoserine => threonine (M00018)
Isoleucine biosynthesis, threonine => 2-oxobutanoate => isoleucine (M00570)
Leucine biosynthesis, 2-oxoisovalerate => 2-oxoisocaproate (M00432)
Arginine biosynthesis, ornithine => arginine (M00844)
